Leucine Degradation and HMG-CoA Metabolism in Bacillus anthracis str. 'Ames Ancestor'
Subsystem of Bacillus_anthracis_str._'Ames_Ancestor'_SEED_model (yw595/SEED), a genome-scale metabolic model of Bacillus anthracis str. 'Ames Ancestor'. It holds 9 reactions and 11 genes.

- HMG-CoA <=> H2O + 3-Methylglutaconyl-CoA in the cytosol. (S)-3-Hydroxy-3-methylglutaryl-CoA hydro-lyase (EC 4.2.1.18), encoded by peg.2654.
- ATP + H2CO3 + Dimethylacryloyl-CoA <=> ADP + Phosphate + H+ + 3-Methylglutaconyl-CoA in the cytosol. 3-Methylcrotonoyl-CoA:carbon-dioxide ligase (ADP-forming) (EC 6.4.1.4), encoded by peg.2651 and peg.2655.
- 2-Oxoglutarate + L-Leucine <=> L-Glutamate + 4MOP in the cytosol. L-Leucine:2-oxoglutarate aminotransferase (EC 2.6.1.6), encoded by (peg.1608) or (peg.2002).
- H2O + NAD + L-Leucine <=> NADH + NH3 + H+ + 4MOP in the cytosol. L-leucine:NAD+ oxidoreductase(deaminating) (EC 1.4.1.9), encoded by peg.4351.
- TPP + H+ + 4MOP => CO2 + 3-Methyl-1-hydroxybutyl-TPP in the cytosol. rxn07432 (EC 1.2.4.4), encoded by peg.4347 and peg.4348.
- Lipoamide + 3-Methyl-1-hydroxybutyl-TPP <=> TPP + S-(3-Methylbutanoyl)-dihydrolipoamide-E in the cytosol. rxn07433 (EC 1.2.4.4), encoded by peg.4347 and peg.4348.
- Dihydrolipoamide + Isovaleryl-CoA <=> CoA + S-(3-Methylbutanoyl)-dihydrolipoamide-E in the cytosol. 3-methylbutanoyl-CoA:enzyme N6-(dihydrolipoyl)lysine (EC 2.3.1.168), encoded by peg.4346.
- FAD + Isovaleryl-CoA <=> FADH2 + Dimethylacryloyl-CoA in the cytosol. 3-Methylbutanoyl-CoA:(acceptor) 2,3-oxidoreductase (EC 1.3.99.3), encoded by peg.2650.
- HMG-CoA <=> Acetyl-CoA + Acetoacetate in the cytosol. (S)-3-Hydroxy-3-methylglutaryl-CoA acetoacetate-lyase (EC 4.1.3.4), encoded by peg.2653.